One subsystem of Generic genome-scale metabolic model of Homo sapiens (QuantitativeBiology/ai-hackathon-humangem), a genome-scale metabolic model of Homo sapiens: 38 reactions and 31 genes.

1. chitin-component hydrolysis, EC 3.2.1.14
   2 chitin-component + H2O => chitobiose  (extracellular)
   Genes: CHIT1 or CHIA
   Evidence: PMID 17267599

2. chitobiose N-acetylglucosaminohydrolase, EC 3.2.1.52
   chitobiose + H2O => 2 N-acetylglucosamine  (lysosome)
   Genes: HEXB or HEXD or HEXA
   Evidence: PMID 10481922, 2423070, 6219664, 758959

3. UDP-D-glucuronate carboxy-lyase (UDP-D-xylose-forming), EC 4.1.1.35
   H+ + UDP-glucuronate => CO2 + UDP-xylose  (endoplasmic reticulum)
   Genes: UXS1
   Evidence: PMID 11877387

4. ATP:D-glucosamine 6-phosphotransferase, EC 2.7.1.1
   ATP + glucosamine => ADP + glucosamine-6-phosphate + H+  (cytosol)
   Genes: GCK or HKDC1 or HK1 or HK2 or HK3
   Evidence: PMID 16906315, 7061426, 7150652, 8717435

5. D-glucosamine-6-phosphate aminohydrolase (ketol isomerizing), EC 3.5.99.6
   glucosamine-6-phosphate + H2O => fructose-6-phosphate + H+ + NH3  (cytosol)
   Genes: GNPDA1 or GNPDA2
   Evidence: PMID 10481053, 12965206, 14484386, 7577655

6. L-glutamine:D-fructose-6-phosphate isomerase (deaminating), EC 2.6.1.16
   fructose-6-phosphate + glutamine => glucosamine-6-phosphate + glutamate  (cytosol)
   Genes: GFPT2 or GFPT1
   Evidence: PMID 10806197, 1247594

7. acetyl-CoA:D-glucosamine-6-phosphate N-acetyltransferase, EC 2.3.1.4
   acetyl-CoA + glucosamine-6-phosphate => CoA + H+ + N-acetylglucosamine-6-phosphate  (cytosol)
   Genes: GNPNAT1
   Evidence: PMID 10777580, 13428743, 2390284

8. N-Acetyl-D-glucosamine-6-phosphate amidohydrolase, EC 3.5.1.25
   H2O + N-acetylglucosamine-6-phosphate => acetate + glucosamine-6-phosphate  (cytosol)
   Genes: AMDHD2 or CEMP1

9. phosphoglucomutase (N-acetylglucosamine-6-phosphate), EC 5.4.2.3
   N-acetylglucosamine-6-phosphate => N-acetylglucosamine-1-phosphate  (cytosol)
   Genes: PGM3
   Evidence: PMID 11004509, 1149741

10. UDP-N-acetylglucosamine diphosphorylase (N-acetylglucosamine-1-phosphate), EC 2.7.7.23
   H+ + N-acetylglucosamine-1-phosphate + UTP => PPi + UDP-N-acetylglucosamine  (cytosol)
   Genes: UAP1 or UAP1L1
   Evidence: PMID 6303311

11. UDP-N-acetyl-D-glucosamine 4-epimerase, EC 5.1.3.7
   UDP-N-acetyl-D-galactosamine <=> UDP-N-acetylglucosamine  (cytosol)
   Genes: GALE
   Evidence: PMID 11841944, 2820646, 656081

12. UDP-N-acetyl-D-glucosamine 2-epimerase, EC 5.1.3.14
   H2O + UDP-N-acetylglucosamine => H+ + N-acetyl-D-mannosamine + UDP  (cytosol)
   Genes: GNE
   Evidence: PMID 10431835, 15748884, 3740419, 4337336, 5063602, 5417402, 9305887, 9305888

13. N-acetyl-D-glucosamine 2-epimerase, EC 5.1.3.8
   N-acetyl-D-mannosamine <=> N-acetylglucosamine  (cytosol)
   Genes: RENBP
   Evidence: PMID 10502668, 11098137, 3977862, 3995085, 6303311, 9990133

14. ATP:N-acetyl-D-glucosamine 6-phosphotransferase, EC 2.7.1.59
   ATP + N-acetylglucosamine => ADP + H+ + N-acetylglucosamine-6-phosphate  (cytosol)
   Genes: NAGK
   Evidence: PMID 10824116, 9523722

15. ATP:N-acyl-D-mannosamine 6-phosphotransferase, EC 2.7.1.60
   ATP + N-acetyl-D-mannosamine => ADP + H+ + N-acetylmannosamine-6-phosphate  (cytosol)
   Genes: GNE
   Evidence: PMID 10431835, 6303311

16. N-acetylneuraminate synthase, EC 2.5.1.56, 2.5.1.57
   H2O + N-acetylmannosamine-6-phosphate + PEP => N-acetylneuraminate-9-phosphate + Pi  (cytosol)
   Genes: NANS
   Evidence: PMID 10749855, 11886839, 3977862, 6093772

17. N-Acetylneuraminate 9-phosphate phosphohydrolase, EC 3.1.3.29
   H2O + N-acetylneuraminate-9-phosphate => N-acetylneuraminate + Pi  (cytosol)
   Genes: NANP
   Evidence: PMID 16237198, 6093772, 6651781

18. CMP-N-acetylneuraminate monooxygenase (N-acetylneuraminate), EC 1.14.18.2
   H+ + N-acetylneuraminate + NADH + O2 => H2O + NAD+ + neungc  (cytosol)
   Evidence: PMID 11522391, 12192086

19. CTP:N-glycoloylneuraminate cytidylyltransferase, EC 2.7.7.43
   CTP + neungc => CMP-neuNGc + PPi  (cytosol)
   Genes: CMAS
   Evidence: PMID 1577759, 422125, 4288894, 4803836, 9689047

20. CMP-N-acetylneuraminate monooxygenase (CMP-neuNGc), EC 1.14.18.2
   CMP-neuNGc + H2O + NAD+ => CMP-N-acetylneuraminate + H+ + NADH + O2  (cytosol)
   Evidence: PMID 11211935, 2249689, 8112313

21. CMP-N-acetylneuraminate monooxygenase (CMP-neuNGc), EC 1.14.18.2
   CMP-neuNGc + H2O + NADP+ => CMP-N-acetylneuraminate + H+ + NADPH + O2  (cytosol)
   Evidence: PMID 10052592, 1964451, 2249689

22. N-Acetylneuraminate pyruvate-lyase (N-acetyl-D-mannosamine-forming), EC 4.1.3.3
   N-acetyl-D-mannosamine + pyruvate <=> N-acetylneuraminate  (cytosol)
   Genes: NPL

23. CTP:N-acetylneuraminate cytidylyltransferase, EC 2.7.7.43
   CTP + N-acetylneuraminate => CMP-N-acetylneuraminate + PPi  (cytosol)
   Genes: CMAS

24. UDP-N-acetyl-D-glucosamine 2-epimerase, EC 5.1.3.14
   H2O + UDP-N-acetylglucosamine => H+ + N-acetyl-D-mannosamine + UDP  (endoplasmic reticulum)
   Genes: GNE
   Evidence: PMID 10431835, 15748884, 3740419, 4337336, 5063602, 5417402, 9305887, 9305888

25. CTP:N-acetylneuraminate cytidylyltransferase, EC 2.7.7.43
   CTP + N-acetylneuraminate => CMP-N-acetylneuraminate + PPi  (nucleus)
   Genes: CMAS
   Evidence: PMID 6084482, 9689047

26. dTTP:alpha-D-glucose-1-phosphate thymidylyltransferase
   dTTP + glucose-1-phosphate + H+ => dTDP-glucose + PPi  (cytosol)

27. dTDPglucose 4,6-hydro-lyase, EC 4.2.1.46
   dTDP-glucose => 4,6-dideoxy-4-oxo-dTDP-D-glucose + H2O  (cytosol)
   Genes: TGDS

28. dTDP-4-dehydro-6-deoxy-alpha-D-glucose 3,5-epimerase
   4,6-dideoxy-4-oxo-dTDP-D-glucose => dTDP-4-dehydro-6-deoxy-L-mannose  (cytosol)

29. dTDP-beta-L-rhamnose:NADP+ 4-oxidoreductase
   dTDP-4-dehydro-6-deoxy-L-mannose + H+ + NADPH => dTDP-6-deoxy-L-mannose + NADP+  (cytosol)

30. dTDPglucose 4-epimerase, EC 5.1.3.2
   dTDP-galactose <=> dTDP-glucose  (cytosol)
   Genes: GALE

31. N-acetylgalactosamine phosphorylation
   ATP + N-acetylgalactosamine => ADP + H+ + N-acetylgalactosamine-1-phosphate  (cytosol)

32. UTP:N-acetyl-alpha-D-galactosamine-1-phosphate uridylyltransferase
   H+ + N-acetylgalactosamine-1-phosphate + UTP => PPi + UDP-N-acetyl-D-galactosamine  (cytosol)

33. ITP to IDP conversion
   ITP + N-acetylgalactosamine => H+ + IDP + N-acetylgalactosamine-1-phosphate  (cytosol)

34. N-acetylneuraminate synthase (mannose-6-phosphate), EC 2.5.1.-
   H2O + mannose-6-phosphate + PEP => 3-deoxy-D-glycero-D-galacto-2-nonulosonic acid-9-phosphate + Pi  (cytosol)
   Genes: NANS

35. 3-deoxy-D-glycero-D-galacto-2-nonulosonic acid-9-phosphate hydrolysis
   3-deoxy-D-glycero-D-galacto-2-nonulosonic acid-9-phosphate + H2O => 3-deoxy-D-glycero-D-galacto-2-nonulosonic acid + Pi  (cytosol)

36. chitobiose N-acetylglucosaminohydrolase, EC 3.2.1.14
   chitin-component + H2O => N-acetylglucosamine  (cytosol)
   Genes: MANSC1 or CHIT1 or CHIA

37. chitobiose N-acetylglucosaminohydrolase, EC 3.2.1.14
   chitin-component + H2O => N-acetylglucosamine  (extracellular)
   Genes: CHIA

38. UDP-D-glucuronate carboxy-lyase (UDP-D-xylose-forming), EC 4.1.1.35
   H+ + UDP-glucuronate => CO2 + UDP-xylose  (Golgi apparatus)
   Genes: UXS1

Genes: CHIT1, CHIA, HEXB, HEXD, HEXA, UXS1, UAP1, UAP1L1, GALE, GNPDA1, GNPDA2, GFPT2, GFPT1, GCK, HKDC1, HK1, HK2, HK3, NAGK, GNE, RENBP, NANS, NANP, CMAS, GNPNAT1, AMDHD2, CEMP1, PGM3, TGDS, NPL, MANSC1

Subsystem: Amino sugar and nucleotide sugar metabolism